Glyoxylate and dicarboxylate metabolism in Staphylococcus aureus M0350
Subsystem of AGORA2 Staphylococcus aureus M0350, a genome-scale metabolic model of Staphylococcus aureus M0350, version 2.01. It holds 7 reactions and 9 genes.

1. Formate Dehydrogenase, EC 1.2.1.2
   Formate + NAD+ → CO2 + NADH  (cytosol)
   Genes: UGU_RS05000 or UGU_RS07800 or UGU_RS04860

2. Glycoaldehyde:CO2 ligase, EC 4.1.1.40
   CO2 + glycolaldehyde → H+ + 3-hydroxypyruvate  (cytosol)

3. glu-L[c]:ferredoxin oxidoreductase (transaminating), EC 1.4.7.1
   Oxidized ferredoxin + 2 L-glutamate ⇌ 2-Oxoglutarate + Reduced ferredoxin + L-glutamine  (cytosol)
   Genes: UGU_RS05740

4. Glyoxylate Oxidase
   glyoxylate + H2O + NAD+ → 2 H+ + NADH + oxalate(2-)  (cytosol)
   Genes: UGU_RS17690 or UGU_RS16830

5. Glycolate dehydrogenase (NAD), EC 1.1.1.26
   glyoxylate + H+ + NADH → glycolate + NAD+  (cytosol)
   Genes: (UGU_RS11345 or UGU_RS04975) and (UGU_RS11345 or UGU_RS04975)

6. Glycolate Dehydrogenase (NADP), EC 1.1.1.79
   glyoxylate + H+ + NADPH → glycolate + NADP+  (cytosol)
   Genes: (UGU_RS04975 or UGU_RS11345) and (UGU_RS11345 or UGU_RS04975)

7. Phosphoglycolate Phosphatase, EC 3.1.3.18
   2-phosphonatoglycolate(3-) + H2O → glycolate + phosphate  (cytosol)
   Genes: UGU_RS05055